One subsystem of iYL1228 strain model KP12796, a genome-scale metabolic model of Klebsiella pneumoniae strain KP12796: 6 reactions and 9 genes.

1. Adenine deaminase, EC 3.5.4.2
   Adenine + H2O + H+ -> Hypoxanthine + Ammonium  (cytosol)
   Genes: ade

2. Xanthine dehydrogenase, EC 1.17.1.4
   H2O + NAD+ + Xanthine -> H+ + NADH + Urate C5H4N4O3  (cytosol)
   Genes: KPN_01661

3. Uricase, EC 1.7.3.3
   2 H2O + O2 + Urate C5H4N4O3 -> Allantoin + CO2 + Hydrogen peroxide  (cytosol)
   Genes: KPN_01663 and KPN_01666 and KPN_01665 and KPN_01788

4. Allantoinase, EC 3.5.2.5
   Allantoin + H2O -> Allantoate + H+  (cytosol)
   Genes: KPN_01787

5. Allantoate amidohydrolase, EC 3.5.3.9
   Allantoate + 2 H2O + 2 H+ -> CO2 + 2 Ammonium + (-)-Ureidoglycolate  (cytosol)
   Genes: KPN_01761

6. Ureidoglycolate hydrolase, EC 3.5.1.116, 3.5.3.19
   H2O + 2 H+ + (-)-Ureidoglycolate -> CO2 + Glyoxylate + 2 Ammonium  (cytosol)
   Genes: KPN_01762

Subsystem: Purine Metabolism